# Biosynthesis of amino acids - Poseidonibacter lekithochrous
KEGG pathway alk01230
Organism: Poseidonibacter lekithochrous (Prokaryotes > Bacteria > Campylobacterota > Poseidonibacter)
The steps and any description are KEGG's general ones. This genome's genes are matched to them by orthology.
Class: Pathway map

Valine/isoleucine biosynthesis, pyruvate => valine / 2-oxobutanoate => isoleucine (module M00019, complete in this genome)
(1) Pyruvate => (S)-2-Acetolactate. (S)-2-Acetolactate + CO2 <=> 2 Pyruvate (R00226, EC 2.2.1.6). Catalysed by acetolactate synthase I/II/III large subunit: ilvI (ALEK_1874), als (ALEK_3397); acetolactate synthase I/III small subunit: ilvH (ALEK_1873).
(2) (S)-2-Acetolactate <=> 3-Hydroxy-3-methyl-2-oxobutanoic acid (R05071, EC 1.1.1.86). Catalysed by ketol-acid reductoisomerase: ilvC (ALEK_3099).
(3) 3-Hydroxy-3-methyl-2-oxobutanoic acid => (R)-2,3-Dihydroxy-3-methylbutanoate. (R)-2,3-Dihydroxy-3-methylbutanoate + NADP+ <=> 3-Hydroxy-3-methyl-2-oxobutanoic acid + NADPH + H+ (R04440, EC 1.1.1.86). Catalysed by ketol-acid reductoisomerase: ilvC.
Alternative to steps 2-3: (S)-2-Acetolactate => (R)-2,3-Dihydroxy-3-methylbutanoate. (R)-2,3-Dihydroxy-3-methylbutanoate + NADP+ <=> (S)-2-Acetolactate + NADPH + H+ (R04439, EC 1.1.1.86). Catalysed by ketol-acid reductoisomerase: ilvC.
(4) (R)-2,3-Dihydroxy-3-methylbutanoate => 3-Methyl-2-oxobutanoic acid. (R)-2,3-Dihydroxy-3-methylbutanoate <=> 3-Methyl-2-oxobutanoic acid + H2O (R04441, EC 4.2.1.9). Catalysed by dihydroxy-acid dehydratase: ilvD (ALEK_3215).
(5) 3-Methyl-2-oxobutanoic acid <=> L-Valine. L-Valine + 2-Oxoglutarate <=> 3-Methyl-2-oxobutanoic acid + L-Glutamate (R01214, EC 2.6.1.42). Catalysed by branched-chain amino acid aminotransferase: ilvE (ALEK_0171).
(6) New starting compound: 2-Oxobutanoate => (S)-2-Aceto-2-hydroxybutanoate. Pyruvate + 2-Oxobutanoate <=> (S)-2-Aceto-2-hydroxybutanoate + CO2 (R08648, EC 2.2.1.6). Catalysed by acetolactate synthase I/II/III large subunit: ilvI, als; acetolactate synthase I/III small subunit: ilvH.
(7) (S)-2-Aceto-2-hydroxybutanoate <=> (R)-3-Hydroxy-3-methyl-2-oxopentanoate (R05069, EC 1.1.1.86). Catalysed by ketol-acid reductoisomerase: ilvC.
(8) (R)-3-Hydroxy-3-methyl-2-oxopentanoate => (R)-2,3-Dihydroxy-3-methylpentanoate. (R)-2,3-Dihydroxy-3-methylpentanoate + NADP+ <=> (R)-3-Hydroxy-3-methyl-2-oxopentanoate + NADPH + H+ (R05068, EC 1.1.1.86). Catalysed by ketol-acid reductoisomerase: ilvC.
(9) (R)-2,3-Dihydroxy-3-methylpentanoate => (S)-3-Methyl-2-oxopentanoic acid. (R)-2,3-Dihydroxy-3-methylpentanoate <=> (S)-3-Methyl-2-oxopentanoic acid + H2O (R05070, EC 4.2.1.9). Catalysed by dihydroxy-acid dehydratase: ilvD.
(10) (S)-3-Methyl-2-oxopentanoic acid <=> L-Isoleucine. L-Isoleucine + 2-Oxoglutarate <=> (S)-3-Methyl-2-oxopentanoic acid + L-Glutamate (R02199, EC 2.6.1.42). Catalysed by branched-chain amino acid aminotransferase: ilvE.

Lysine biosynthesis, succinyl-DAP pathway, aspartate => lysine (module M00016, complete in this genome)
(1) L-Aspartate => 4-Phospho-L-aspartate. ATP + L-Aspartate <=> ADP + 4-Phospho-L-aspartate (R00480, EC 2.7.2.4). Catalysed by aspartate kinase: lysC (ALEK_1849).
(2) 4-Phospho-L-aspartate => L-Aspartate 4-semialdehyde. L-Aspartate 4-semialdehyde + Orthophosphate + NADP+ <=> 4-Phospho-L-aspartate + NADPH + H+ (R02291, EC 1.2.1.11). Catalysed by aspartate-semialdehyde dehydrogenase: asd (ALEK_2518).
(3) L-Aspartate 4-semialdehyde => (2S,4S)-4-Hydroxy-2,3,4,5-tetrahydrodipicolinate. L-Aspartate 4-semialdehyde + Pyruvate <=> (2S,4S)-4-Hydroxy-2,3,4,5-tetrahydrodipicolinate + H2O (R10147, EC 4.3.3.7). Catalysed by 4-hydroxy-tetrahydrodipicolinate synthase: dapA (ALEK_2460).
(4) (2S,4S)-4-Hydroxy-2,3,4,5-tetrahydrodipicolinate => 2,3,4,5-Tetrahydrodipicolinate. 2,3,4,5-Tetrahydrodipicolinate + NAD+ + H2O <=> (2S,4S)-4-Hydroxy-2,3,4,5-tetrahydrodipicolinate + NADH + H+ (R04198, EC 1.17.1.8). Catalysed by 4-hydroxy-tetrahydrodipicolinate reductase: dapB (ALEK_0404). Alternatively: 2,3,4,5-Tetrahydrodipicolinate + NADP+ + H2O <=> (2S,4S)-4-Hydroxy-2,3,4,5-tetrahydrodipicolinate + NADPH + H+ (R04199, EC 1.17.1.8). Catalysed by 4-hydroxy-tetrahydrodipicolinate reductase: dapB.
(5) 2,3,4,5-Tetrahydrodipicolinate => N-Succinyl-2-L-amino-6-oxoheptanedioate. Succinyl-CoA + 2,3,4,5-Tetrahydrodipicolinate + H2O <=> CoA + N-Succinyl-2-L-amino-6-oxoheptanedioate (R04365, EC 2.3.1.117). Catalysed by 2,3,4,5-tetrahydropyridine-2,6-dicarboxylate N-succinyltransferase: dapD (ALEK_1551).
(6) N-Succinyl-2-L-amino-6-oxoheptanedioate => N-Succinyl-LL-2,6-diaminoheptanedioate. N-Succinyl-LL-2,6-diaminoheptanedioate + 2-Oxoglutarate <=> N-Succinyl-2-L-amino-6-oxoheptanedioate + L-Glutamate (R04475, EC 2.6.1.17). Catalysed by acetylornithine/N-succinyldiaminopimelate aminotransferase: argD (ALEK_3063).
(7) N-Succinyl-LL-2,6-diaminoheptanedioate => LL-2,6-Diaminoheptanedioate. N-Succinyl-LL-2,6-diaminoheptanedioate + H2O <=> Succinate + LL-2,6-Diaminoheptanedioate (R02734, EC 3.5.1.18). Catalysed by succinyl-diaminopimelate desuccinylase: dapE (ALEK_1649).
(8) LL-2,6-Diaminoheptanedioate <=> meso-2,6-Diaminoheptanedioate (R02735, EC 5.1.1.7). Catalysed by diaminopimelate epimerase: dapF (ALEK_0137).
(9) meso-2,6-Diaminoheptanedioate => L-Lysine. meso-2,6-Diaminoheptanedioate <=> L-Lysine + CO2 (R00451, EC 4.1.1.20). Catalysed by diaminopimelate decarboxylase: lysA (ALEK_0326).

Methionine biosynthesis, aspartate => homoserine => methionine (module M00017, complete in this genome)
(1) L-Aspartate => 4-Phospho-L-aspartate. Reaction R00480 (lysC), as in step 1 of module M00016.
(2) 4-Phospho-L-aspartate => L-Aspartate 4-semialdehyde. Reaction R02291 (asd), as in step 2 of module M00016.
(3) L-Aspartate 4-semialdehyde => L-Homoserine. L-Homoserine + NAD+ <=> L-Aspartate 4-semialdehyde + NADH + H+ (R01773, EC 1.1.1.3). Catalysed by homoserine dehydrogenase: hom (ALEK_0121). Alternatively: L-Homoserine + NADP+ <=> L-Aspartate 4-semialdehyde + NADPH + H+ (R01775, EC 1.1.1.3). Catalysed by homoserine dehydrogenase: hom.
(4) L-Homoserine => O-Succinyl-L-homoserine. Succinyl-CoA + L-Homoserine <=> CoA + O-Succinyl-L-homoserine (R01777, EC 2.3.1.46). Catalysed by homoserine O-acetyltransferase/O-succinyltransferase: metX (ALEK_1620).
(5) O-Succinyl-L-homoserine => L-Cystathionine. O-Succinyl-L-homoserine + L-Cysteine <=> L-Cystathionine + Succinate (R03260, EC 2.5.1.48). Catalysed by cystathionine gamma-synthase: ALEK_0880.
(6) From the product of step 3: L-Homoserine => O-Phospho-L-homoserine. ATP + L-Homoserine <=> ADP + O-Phospho-L-homoserine (R01771, EC 2.7.1.39). Catalysed by homoserine kinase: thrB (ALEK_0432).
(7) O-Phospho-L-homoserine => L-Cystathionine. Reaction R13363. No gene is listed for this step.
(8) L-Cystathionine => L-Homocysteine. L-Cystathionine + H2O <=> L-Homocysteine + Ammonia + Pyruvate (R01286, EC 4.4.1.13). Catalysed by cysteine-S-conjugate beta-lyase: metC (ALEK_0881); cysteine-S-conjugate beta-lyase: ALEK_2964.
(9) L-Homocysteine => L-Methionine. 5-Methyltetrahydrofolate + L-Homocysteine <=> Tetrahydrofolate + L-Methionine (R00946, EC 2.1.1.13). Catalysed by 5-methyltetrahydrofolate--homocysteine methyltransferase: metH (ALEK_0178).

Histidine biosynthesis, PRPP => histidine (module M00026, complete in this genome)
(1) 5-Phospho-alpha-D-ribose 1-diphosphate => 1-(5-Phospho-D-ribosyl)-ATP. 1-(5-Phospho-D-ribosyl)-ATP + Diphosphate <=> ATP + 5-Phospho-alpha-D-ribose 1-diphosphate (R01071, EC 2.4.2.17). Catalysed by ATP phosphoribosyltransferase: hisG(S) (ALEK_0505).
(2) 1-(5-Phospho-D-ribosyl)-ATP => Phosphoribosyl-AMP. 1-(5-Phospho-D-ribosyl)-ATP + H2O <=> Phosphoribosyl-AMP + Diphosphate (R04035, EC 3.6.1.31). Catalysed by phosphoribosyl-AMP cyclohydrolase / phosphoribosyl-ATP pyrophosphohydrolase: hisIE (ALEK_0168).
(3) Phosphoribosyl-AMP => 5-(5-Phospho-D-ribosylaminoformimino)-1-(5-phosphoribosyl)-imidazole-4-carboxamide. Phosphoribosyl-AMP + H2O <=> 5-(5-Phospho-D-ribosylaminoformimino)-1-(5-phosphoribosyl)-imidazole-4-carboxamide (R04037, EC 3.5.4.19). Catalysed by phosphoribosyl-AMP cyclohydrolase: ALEK_0668; phosphoribosyl-AMP cyclohydrolase / phosphoribosyl-ATP pyrophosphohydrolase: hisIE.
(4) 5-(5-Phospho-D-ribosylaminoformimino)-1-(5-phosphoribosyl)-imidazole-4-carboxamide <=> N-(5'-Phospho-D-1'-ribulosylformimino)-5-amino-1-(5''-phospho-D-ribosyl)-4-imidazolecarboxamide (R04640, EC 5.3.1.16). Catalysed by phosphoribosylformimino-5-aminoimidazole carboxamide ribotide isomerase: hisA (ALEK_0730).
(5) N-(5'-Phospho-D-1'-ribulosylformimino)-5-amino-1-(5''-phospho-D-ribosyl)-4-imidazolecarboxamide => D-erythro-1-(Imidazol-4-yl)glycerol 3-phosphate. N-(5'-Phospho-D-1'-ribulosylformimino)-5-amino-1-(5''-phospho-D-ribosyl)-4-imidazolecarboxamide + L-Glutamine <=> D-erythro-1-(Imidazol-4-yl)glycerol 3-phosphate + 1-(5'-Phosphoribosyl)-5-amino-4-imidazolecarboxamide + L-Glutamate (R04558, EC 4.3.2.10). Catalysed by imidazole glycerol-phosphate synthase subunit HisF: ALEK_0104, wbuZ (ALEK_0980); imidazole glycerol-phosphate synthase subunit HisH: hisH (ALEK_0733), wbuY (ALEK_0981).
(6) D-erythro-1-(Imidazol-4-yl)glycerol 3-phosphate => 3-(Imidazol-4-yl)-2-oxopropyl phosphate. D-erythro-1-(Imidazol-4-yl)glycerol 3-phosphate <=> 3-(Imidazol-4-yl)-2-oxopropyl phosphate + H2O (R03457, EC 4.2.1.19). Catalysed by imidazoleglycerol-phosphate dehydratase: hisB (ALEK_2169).
(7) 3-(Imidazol-4-yl)-2-oxopropyl phosphate => L-Histidinol phosphate. L-Histidinol phosphate + 2-Oxoglutarate <=> 3-(Imidazol-4-yl)-2-oxopropyl phosphate + L-Glutamate (R03243, EC 2.6.1.9). Catalysed by histidinol-phosphate aminotransferase: hisC (ALEK_0328).
(8) L-Histidinol phosphate => L-Histidinol. L-Histidinol phosphate + H2O <=> L-Histidinol + Orthophosphate (R03013, EC 3.1.3.15). Catalysed by histidinol-phosphatase (PHP family): hisJ (ALEK_2939).
(9) L-Histidinol => L-Histidinal. L-Histidinol + NAD+ <=> L-Histidinal + NADH + H+ (R03012, EC 1.1.1.23). Catalysed by histidinol dehydrogenase: hisD (ALEK_0629).
(10) L-Histidinal => L-Histidine. L-Histidinal + H2O + NAD+ <=> L-Histidine + NADH + H+ (R01163, EC 1.1.1.23). Catalysed by histidinol dehydrogenase: hisD.

Shikimate pathway, phosphoenolpyruvate + erythrose-4P => chorismate (module M00022, complete in this genome)
(1) Phosphoenolpyruvate + D-Erythrose 4-phosphate => 2-Dehydro-3-deoxy-D-arabino-heptonate 7-phosphate. Phosphoenolpyruvate + D-Erythrose 4-phosphate + H2O <=> 2-Dehydro-3-deoxy-D-arabino-heptonate 7-phosphate + Orthophosphate (R01826, EC 2.5.1.54). Catalysed by 3-deoxy-7-phosphoheptulonate synthase: aroG (ALEK_3126).
(2) 2-Dehydro-3-deoxy-D-arabino-heptonate 7-phosphate => 3-Dehydroquinate. 2-Dehydro-3-deoxy-D-arabino-heptonate 7-phosphate <=> 3-Dehydroquinate + Orthophosphate (R03083, EC 4.2.3.4). Catalysed by 3-dehydroquinate synthase: aroB (ALEK_1638).
(3) 3-Dehydroquinate => 3-Dehydroshikimate. 3-Dehydroquinate <=> 3-Dehydroshikimate + H2O (R03084, EC 4.2.1.10). Catalysed by 3-dehydroquinate dehydratase II: aroD (ALEK_0746).
(4) 3-Dehydroshikimate => Shikimate. Shikimate + NADP+ <=> 3-Dehydroshikimate + NADPH + H+ (R02413, EC 1.1.1.25). Catalysed by shikimate dehydrogenase: aroE (ALEK_1967).
(5) Shikimate => Shikimate 3-phosphate. ATP + Shikimate <=> ADP + Shikimate 3-phosphate (R02412, EC 2.7.1.71). Catalysed by shikimate kinase: aroK (ALEK_0628).
(6) Shikimate 3-phosphate => 5-O-(1-Carboxyvinyl)-3-phosphoshikimate. Phosphoenolpyruvate + Shikimate 3-phosphate <=> Orthophosphate + 5-O-(1-Carboxyvinyl)-3-phosphoshikimate (R03460, EC 2.5.1.19). Catalysed by 3-phosphoshikimate 1-carboxyvinyltransferase: aroA (ALEK_0442).
(7) 5-O-(1-Carboxyvinyl)-3-phosphoshikimate => Chorismate. 5-O-(1-Carboxyvinyl)-3-phosphoshikimate <=> Chorismate + Orthophosphate (R01714, EC 4.2.3.5). Catalysed by chorismate synthase: aroC (ALEK_2683).

Tryptophan biosynthesis, chorismate => tryptophan (module M00023, complete in this genome)
(1) Chorismate => Anthranilate. Chorismate + Ammonia <=> Anthranilate + Pyruvate + H2O (R00985, EC 4.1.3.27). Catalysed by anthranilate synthase component I: trpE (ALEK_0958); anthranilate synthase component II: trpG (ALEK_2957). Alternatively: Chorismate + L-Glutamine <=> Anthranilate + Pyruvate + L-Glutamate (R00986, EC 4.1.3.27). Catalysed by anthranilate synthase component I: trpE; anthranilate synthase component II: trpG.
(2) Anthranilate => N-(5-Phospho-D-ribosyl)anthranilate. N-(5-Phospho-D-ribosyl)anthranilate + Diphosphate <=> Anthranilate + 5-Phospho-alpha-D-ribose 1-diphosphate (R01073, EC 2.4.2.18). Catalysed by anthranilate phosphoribosyltransferase: trpD (ALEK_1790).
(3) N-(5-Phospho-D-ribosyl)anthranilate <=> 1-(2-Carboxyphenylamino)-1-deoxy-D-ribulose 5-phosphate (R03509, EC 5.3.1.24). Catalysed by phosphoribosylanthranilate isomerase: trpF (ALEK_2480).
(4) 1-(2-Carboxyphenylamino)-1-deoxy-D-ribulose 5-phosphate => Indoleglycerol phosphate. 1-(2-Carboxyphenylamino)-1-deoxy-D-ribulose 5-phosphate <=> Indoleglycerol phosphate + CO2 + H2O (R03508, EC 4.1.1.48). Catalysed by indole-3-glycerol phosphate synthase: trpC (ALEK_2470).
(5) Indoleglycerol phosphate => L-Tryptophan. L-Serine + Indoleglycerol phosphate <=> L-Tryptophan + D-Glyceraldehyde 3-phosphate + H2O (R02722, EC 4.2.1.20). Catalysed by tryptophan synthase alpha chain: trpA (ALEK_2793); tryptophan synthase beta chain: trpB1 (ALEK_1013), trpB2 (ALEK_1775).

Glycolysis, core module involving three-carbon compounds (module M00002, complete in this genome)
(1) Glycerone phosphate <=> D-Glyceraldehyde 3-phosphate. D-Glyceraldehyde 3-phosphate <=> Glycerone phosphate (R01015, EC 5.3.1.1). Catalysed by triosephosphate isomerase (TIM): tpiA (ALEK_0324).
(2) D-Glyceraldehyde 3-phosphate <=> 3-Phospho-D-glyceroyl phosphate. D-Glyceraldehyde 3-phosphate + Orthophosphate + NAD+ <=> 3-Phospho-D-glyceroyl phosphate + NADH + H+ (R01061, EC 1.2.1.12). Catalysed by glyceraldehyde 3-phosphate dehydrogenase (phosphorylating): ALEK_0143, gapA (ALEK_0322).
(3) 3-Phospho-D-glyceroyl phosphate <=> 3-Phospho-D-glycerate. ATP + 3-Phospho-D-glycerate <=> ADP + 3-Phospho-D-glyceroyl phosphate (R01512, EC 2.7.2.3). Catalysed by phosphoglycerate kinase: pgk (ALEK_0323).
(4) 3-Phospho-D-glycerate <=> 2-Phospho-D-glycerate. 2-Phospho-D-glycerate <=> 3-Phospho-D-glycerate (R01518, EC 5.4.2.12). Catalysed by 2,3-bisphosphoglycerate-independent phosphoglycerate mutase: pgm (ALEK_2935).
(5) 2-Phospho-D-glycerate <=> Phosphoenolpyruvate. 2-Phospho-D-glycerate <=> Phosphoenolpyruvate + H2O (R00658, EC 4.2.1.11). Catalysed by enolase 1/2/3: eno (ALEK_3287).
(6) Phosphoenolpyruvate => Pyruvate. ATP + Pyruvate <=> ADP + Phosphoenolpyruvate (R00200, EC 2.7.1.40). Catalysed by pyruvate kinase: pykF1 (ALEK_1947), pykF2 (ALEK_3066).

Ornithine biosynthesis, glutamate => ornithine (module M00028, complete in this genome)
(1) L-Glutamate => N-Acetyl-L-glutamate. Acetyl-CoA + L-Glutamate <=> CoA + N-Acetyl-L-glutamate (R00259, EC 2.3.1.1). Catalysed by amino-acid N-acetyltransferase: ALEK_2164; glutamate N-acetyltransferase / amino-acid N-acetyltransferase: argJ (ALEK_2521).
(2) N-Acetyl-L-glutamate => N-Acetyl-L-glutamate 5-phosphate. ATP + N-Acetyl-L-glutamate <=> ADP + N-Acetyl-L-glutamate 5-phosphate (R02649, EC 2.7.2.8). Catalysed by acetylglutamate kinase: argB (ALEK_0461).
(3) N-Acetyl-L-glutamate 5-phosphate => N-Acetyl-L-glutamate 5-semialdehyde. N-Acetyl-L-glutamate 5-semialdehyde + Orthophosphate + NADP+ <=> N-Acetyl-L-glutamate 5-phosphate + NADPH + H+ (R03443, EC 1.2.1.38). Catalysed by N-acetyl-gamma-glutamyl-phosphate reductase: argC (ALEK_0929).
(4) N-Acetyl-L-glutamate 5-semialdehyde => N-Acetylornithine. N-Acetylornithine + 2-Oxoglutarate <=> N-Acetyl-L-glutamate 5-semialdehyde + L-Glutamate (R02283, EC 2.6.1.11). Catalysed by acetylornithine/N-succinyldiaminopimelate aminotransferase: argD.
(5) N-Acetylornithine => L-Ornithine. N-Acetylornithine + L-Glutamate <=> L-Ornithine + N-Acetyl-L-glutamate (R02282, EC 2.3.1.35). Catalysed by glutamate N-acetyltransferase / amino-acid N-acetyltransferase: argJ.

Pentose phosphate pathway, non-oxidative phase, fructose-6P => ribose-5P (module M00007, complete in this genome)
(1) D-Fructose 6-phosphate + D-Glyceraldehyde 3-phosphate <=> D-Erythrose 4-phosphate + D-Xylulose 5-phosphate (R01067, EC 2.2.1.1). Catalysed by transketolase: tkt (ALEK_3201).
(2) D-Erythrose 4-phosphate + D-Fructose 6-phosphate <=> Sedoheptulose 7-phosphate + D-Glyceraldehyde 3-phosphate. Sedoheptulose 7-phosphate + D-Glyceraldehyde 3-phosphate <=> D-Erythrose 4-phosphate + D-Fructose 6-phosphate (R08575, EC 2.2.1.2). Catalysed by transaldolase: tal (ALEK_3127).
(3) Sedoheptulose 7-phosphate + D-Glyceraldehyde 3-phosphate <=> D-Ribose 5-phosphate + D-Xylulose 5-phosphate (R01641, EC 2.2.1.1). Catalysed by transketolase: tkt.
(4) D-Xylulose 5-phosphate <=> D-Ribulose 5-phosphate. D-Ribulose 5-phosphate <=> D-Xylulose 5-phosphate (R01529, EC 5.1.3.1). Catalysed by ribulose-phosphate 3-epimerase: rpe (ALEK_2481).
(5) D-Ribulose 5-phosphate <=> D-Ribose 5-phosphate. D-Ribose 5-phosphate <=> D-Ribulose 5-phosphate (R01056, EC 5.3.1.6). Catalysed by ribose 5-phosphate isomerase B: rpiB (ALEK_0942).

Citrate cycle, first carbon oxidation, oxaloacetate => 2-oxoglutarate (module M00010, complete in this genome)
(1) Oxaloacetate + Acetyl-CoA => Citrate. Citrate + CoA <=> Acetyl-CoA + H2O + Oxaloacetate (R00351, EC 2.3.3.1, 2.3.3.5). Catalysed by citrate synthase: ALEK_2970; 2-methylcitrate synthase: prpC (ALEK_3022).
(2) Citrate => Isocitrate. Citrate <=> cis-Aconitate + H2O (R01325, EC 4.2.1.3). Catalysed by aconitate hydratase 2 / 2-methylisocitrate dehydratase: acnB (ALEK_1478); aconitate hydratase A / 2-methylisocitrate dehydratase: acnA (ALEK_2188). Then: Isocitrate <=> cis-Aconitate + H2O (R01900, EC 4.2.1.3). Catalysed by aconitate hydratase 2 / 2-methylisocitrate dehydratase: acnB; aconitate hydratase A / 2-methylisocitrate dehydratase: acnA. Alternatively: Citrate <=> Isocitrate (R01324, EC 4.2.1.3). Catalysed by aconitate hydratase 2 / 2-methylisocitrate dehydratase: acnB; aconitate hydratase A / 2-methylisocitrate dehydratase: acnA.
(3) Isocitrate => 2-Oxoglutarate. Isocitrate + NADP+ <=> Oxalosuccinate + NADPH + H+ (R01899, EC 1.1.1.42). Catalysed by isocitrate dehydrogenase: icd (ALEK_2123). Then: Oxalosuccinate <=> 2-Oxoglutarate + CO2 (R00268, EC 1.1.1.42). Catalysed by isocitrate dehydrogenase: icd. Alternatively: Isocitrate + NADP+ <=> 2-Oxoglutarate + CO2 + NADPH + H+ (R00267, EC 1.1.1.42). Catalysed by isocitrate dehydrogenase: icd.

Proline biosynthesis, glutamate => proline (module M00015, complete in this genome)
(1) L-Glutamate => L-Glutamyl 5-phosphate. ATP + L-Glutamate <=> ADP + L-Glutamyl 5-phosphate (R00239, EC 2.7.2.11). Catalysed by glutamate 5-kinase: proB (ALEK_2675).
(2) L-Glutamyl 5-phosphate => L-Glutamate 5-semialdehyde. L-Glutamate 5-semialdehyde + Orthophosphate + NADP+ <=> L-Glutamyl 5-phosphate + NADPH + H+ (R03313, EC 1.2.1.41). Catalysed by glutamate-5-semialdehyde dehydrogenase: proA (ALEK_0046).
(3) L-Glutamate 5-semialdehyde => (S)-1-Pyrroline-5-carboxylate. L-Glutamate 5-semialdehyde <=> (S)-1-Pyrroline-5-carboxylate + H2O (R03314). Non-enzymatic.
(4) (S)-1-Pyrroline-5-carboxylate => L-Proline. L-Proline + NADP+ <=> (S)-1-Pyrroline-5-carboxylate + NADPH + H+ (R01251, EC 1.5.1.2). Catalysed by pyrroline-5-carboxylate reductase: proC (ALEK_0834).

Arginine biosynthesis, ornithine => arginine (module M00844, complete in this genome)
(1) Carbamoyl phosphate + L-Ornithine => L-Citrulline. Carbamoyl phosphate + L-Ornithine <=> Orthophosphate + L-Citrulline (R01398, EC 2.1.3.3). Catalysed by ornithine carbamoyltransferase: argF (ALEK_1803).
(2) L-Citrulline + L-Aspartate => N-(L-Arginino)succinate. ATP + L-Citrulline + L-Aspartate <=> AMP + Diphosphate + N-(L-Arginino)succinate (R01954, EC 6.3.4.5). Catalysed by argininosuccinate synthase: argG (ALEK_1788).
(3) N-(L-Arginino)succinate => L-Arginine + Fumarate. N-(L-Arginino)succinate <=> Fumarate + L-Arginine (R01086, EC 4.3.2.1). Catalysed by argininosuccinate lyase: argH (ALEK_0925).

Cysteine biosynthesis, serine => cysteine (module M00021, complete in this genome)
(1) L-Serine => O-Acetyl-L-serine. L-Serine + Acetyl-CoA <=> O-Acetyl-L-serine + CoA (R00586, EC 2.3.1.30). Catalysed by serine O-acetyltransferase: cysE (ALEK_2185), ALEK_2359.
(2) O-Acetyl-L-serine + Hydrogen sulfide => L-Cysteine. O-Acetyl-L-serine + Hydrogen sulfide <=> L-Cysteine + Acetate (R00897, EC 2.5.1.47). Catalysed by cysteine synthase: cysK (ALEK_3416).

Tyrosine biosynthesis, chorismate => HPP => tyrosine (module M00025, partly present)
(1) Chorismate <=> Prephenate (R01715, EC 5.4.99.5). Catalysed by chorismate mutase / prephenate dehydratase: pheA (ALEK_0327).
(2) Prephenate => 3-(4-Hydroxyphenyl)pyruvate. Prephenate + NAD+ <=> 3-(4-Hydroxyphenyl)pyruvate + CO2 + NADH + H+ (R01728, EC 1.3.1.12). Catalysed by prephenate dehydrogenase: tyrA (ALEK_1845).
(3) 3-(4-Hydroxyphenyl)pyruvate => L-Tyrosine. L-Tyrosine + 2-Oxoglutarate <=> 3-(4-Hydroxyphenyl)pyruvate + L-Glutamate (R00734, EC 2.6.1.1, 2.6.1.9). Catalysed by aspartate aminotransferase: aspB (ALEK_2327); histidinol-phosphate aminotransferase: hisC.

Isoleucine biosynthesis, pyruvate => 2-oxobutanoate (module M00535, partly present)
(1) Pyruvate => (R)-2-Methylmalate. Reaction R07399. No gene is listed for this step.
(2) (R)-2-Methylmalate => 2-Methylmaleate. (R)-2-Methylmalate <=> 2-Methylmaleate + H2O (R03896, EC 4.2.1.35). Catalysed by 3-isopropylmalate/(R)-2-methylmalate dehydratase large subunit: leuC (ALEK_0239); 3-isopropylmalate/(R)-2-methylmalate dehydratase small subunit: leuD (ALEK_1576).
(3) 2-Methylmaleate => D-erythro-3-Methylmalate. 2-Methylmaleate + H2O <=> D-erythro-3-Methylmalate (R03898, EC 4.2.1.35). Catalysed by 3-isopropylmalate/(R)-2-methylmalate dehydratase large subunit: leuC; 3-isopropylmalate/(R)-2-methylmalate dehydratase small subunit: leuD.
(4) D-erythro-3-Methylmalate => 2-Oxobutanoate. 2-Oxobutanoate + CO2 + NADH + H+ <=> D-erythro-3-Methylmalate + NAD+ (R00994, EC 1.1.1.85). Catalysed by 3-isopropylmalate dehydrogenase: ALEK_0358, leuB (ALEK_1577).

Serine biosynthesis, glycerate-3P => serine (module M00020, partly present)
(1) 3-Phospho-D-glycerate <=> 3-Phosphonooxypyruvate. 3-Phospho-D-glycerate + NAD+ <=> 3-Phosphonooxypyruvate + NADH + H+ (R01513, EC 1.1.1.95). Catalysed by D-3-phosphoglycerate dehydrogenase / 2-oxoglutarate reductase: serA (ALEK_0439).
(2) 3-Phosphonooxypyruvate <=> O-Phospho-L-serine. Reaction R04173. No gene is listed for this step.
(3) O-Phospho-L-serine => L-Serine. O-Phospho-L-serine + H2O <=> L-Serine + Orthophosphate (R00582, EC 3.1.3.3). Catalysed by phosphoserine phosphatase: serB (ALEK_3128).

Formaldehyde assimilation, ribulose monophosphate pathway (module M00345, partly present)
(1) D-Ribulose 5-phosphate + Formaldehyde <=> D-arabino-Hex-3-ulose 6-phosphate. Reaction R05338. No gene is listed for this step.
(2) D-arabino-Hex-3-ulose 6-phosphate <=> D-Fructose 6-phosphate. Reaction R05339. No gene is listed for this step.
(3) D-Fructose 6-phosphate <=> D-Fructose 1,6-bisphosphate. ATP + D-Fructose 6-phosphate <=> ADP + D-Fructose 1,6-bisphosphate (R00756, EC 2.7.1.11). Catalysed by 6-phosphofructokinase 1: pfk (ALEK_2213).
(4) D-Fructose 1,6-bisphosphate <=> D-Glyceraldehyde 3-phosphate. D-Fructose 1,6-bisphosphate <=> Glycerone phosphate + D-Glyceraldehyde 3-phosphate (R01068, EC 4.1.2.13). Catalysed by fructose-bisphosphate aldolase, class II: fbaA (ALEK_0600).

Further reactions
L-Threonine => 2-Oxobutanoate. L-Threonine <=> 2-Oxobutanoate + Ammonia (R00996, EC 4.3.1.19). Catalysed by threonine dehydratase: ilvA (ALEK_0466).
L-Methionine => S-Adenosyl-L-methionine. Orthophosphate + Diphosphate + S-Adenosyl-L-methionine <=> ATP + L-Methionine + H2O (R00177, EC 2.5.1.6). Catalysed by S-adenosylmethionine synthetase: metK (ALEK_0711).
S-Ribosyl-L-homocysteine => L-Homocysteine. S-Ribosyl-L-homocysteine <=> (S)-4,5-Dihydroxypentane-2,3-dione + L-Homocysteine (R01291, EC 4.4.1.21). Catalysed by S-ribosylhomocysteine lyase: luxS (ALEK_0204).
L-Arginine => L-Ornithine + Urea. L-Arginine + H2O <=> L-Ornithine + Urea (R00551, EC 3.5.3.1). Catalysed by arginase: arcA (ALEK_1698).
O-Phospho-L-homoserine => L-Threonine. O-Phospho-L-homoserine + H2O <=> L-Threonine + Orthophosphate (R01466, EC 4.2.3.1). Catalysed by threonine synthase: thrC (ALEK_0460).
Prephenate => Phenylpyruvate. Prephenate <=> Phenylpyruvate + H2O + CO2 (R01373, EC 4.2.1.51). Catalysed by prephenate dehydratase: ALEK_0357; chorismate mutase / prephenate dehydratase: pheA.
Phenylpyruvate => L-Phenylalanine. L-Phenylalanine + 2-Oxoglutarate <=> Phenylpyruvate + L-Glutamate (R00694, EC 2.6.1.1, 2.6.1.9). Catalysed by aspartate aminotransferase: aspB; histidinol-phosphate aminotransferase: hisC.
L-Arogenate => L-Phenylalanine. L-Arogenate <=> L-Phenylalanine + H2O + CO2 (R00691, EC 4.2.1.51). Catalysed by prephenate dehydratase: ALEK_0357; chorismate mutase / prephenate dehydratase: pheA.
D-Ribose 5-phosphate => 5-Phospho-alpha-D-ribose 1-diphosphate. ATP + D-Ribose 5-phosphate <=> AMP + 5-Phospho-alpha-D-ribose 1-diphosphate (R01049, EC 2.7.6.1). Catalysed by ribose-phosphate pyrophosphokinase: prs (ALEK_0741).
Pyruvate => Oxaloacetate. ATP + Pyruvate + HCO3- <=> ADP + Orthophosphate + Oxaloacetate (R00344, EC 6.4.1.1). Catalysed by pyruvate carboxylase subunit B: oadA (ALEK_1829).
3-Methyl-2-oxobutanoic acid => alpha-Isopropylmalate. alpha-Isopropylmalate + CoA <=> Acetyl-CoA + 3-Methyl-2-oxobutanoic acid + H2O (R01213, EC 2.3.3.13). Catalysed by 2-isopropylmalate synthase: leuA (ALEK_0722).
alpha-Isopropylmalate => (2R,3S)-3-Isopropylmalate. (2R,3S)-3-Isopropylmalate <=> alpha-Isopropylmalate (R10170, EC 4.2.1.33). Catalysed by 3-isopropylmalate/(R)-2-methylmalate dehydratase large subunit: leuC; 3-isopropylmalate/(R)-2-methylmalate dehydratase small subunit: leuD.
(2R,3S)-3-Isopropylmalate => 4-Methyl-2-oxopentanoate. (2R,3S)-3-Isopropylmalate + NAD+ <=> 4-Methyl-2-oxopentanoate + CO2 + NADH + H+ (R10052, EC 1.1.1.85). Catalysed by 3-isopropylmalate dehydrogenase: ALEK_0358, leuB.
L-Aspartate <=> Oxaloacetate. L-Aspartate + 2-Oxoglutarate <=> Oxaloacetate + L-Glutamate (R00355, EC 2.6.1.1). Catalysed by aspartate aminotransferase: aspB.
L-Aspartate => L-Asparagine. ATP + L-Aspartate + L-Glutamine + H2O <=> AMP + Diphosphate + L-Asparagine + L-Glutamate (R00578, EC 6.3.5.4). Catalysed by asparagine synthase (glutamine-hydrolysing): asnBII (ALEK_0090).
L-Glutamate => L-Glutamine. ATP + L-Glutamate + Ammonia <=> ADP + Orthophosphate + L-Glutamine (R00253, EC 6.3.1.2). Catalysed by glutamine synthetase: glnA (ALEK_2938).
L-Glutamine => L-Glutamate. 2 L-Glutamate + NADP+ <=> L-Glutamine + 2-Oxoglutarate + NADPH + H+ (R00114, EC 1.4.1.13). Catalysed by glutamate synthase (NADPH) large chain: gltB (ALEK_2550); glutamate synthase (NADPH) small chain: ALEK_0027, gltD (ALEK_2549).
L-Threonine <=> Glycine. L-Threonine <=> Glycine + Acetaldehyde (R00751, EC 4.1.2.48). Catalysed by threonine aldolase: ALEK_0352.
Glycine <=> L-Serine. 5,10-Methylenetetrahydrofolate + Glycine + H2O <=> Tetrahydrofolate + L-Serine (R00945, EC 2.1.2.1). Catalysed by glycine hydroxymethyltransferase: glyA1 (ALEK_0960), glyA2 (ALEK_1161).
L-Serine => Pyruvate. L-Serine <=> Pyruvate + Ammonia (R00220, EC 4.3.1.17, 4.3.1.19). Catalysed by L-serine dehydratase: sdaA (ALEK_0580); threonine dehydratase: ilvA.
L-Ornithine => L-Proline. L-Ornithine <=> L-Proline + Ammonia (R00671, EC 4.3.1.12). Catalysed by ornithine cyclodeaminase: arcB (ALEK_1697).
(S)-1-Pyrroline-5-carboxylate => L-Proline. L-Proline + NAD+ <=> (S)-1-Pyrroline-5-carboxylate + NADH + H+ (R01248, EC 1.5.1.2). Catalysed by pyrroline-5-carboxylate reductase: proC.
O-Phospho-L-serine => L-Cysteine. O-Phospho-L-serine + Hydrogen sulfide <=> L-Cysteine + Orthophosphate (R07274, EC 2.5.1.47). Catalysed by cysteine synthase: cysK.
L-Histidinol => L-Histidine. L-Histidinol + 2 NAD+ + H2O <=> L-Histidine + 2 NADH + 2 H+ (R01158, EC 1.1.1.23). Catalysed by histidinol dehydrogenase: hisD.
L-Leucine <=> 4-Methyl-2-oxopentanoate. L-Leucine + 2-Oxoglutarate <=> 4-Methyl-2-oxopentanoate + L-Glutamate (R01090, EC 2.6.1.42). Catalysed by branched-chain amino acid aminotransferase: ilvE.

Modules complete in this genome
Valine/isoleucine biosynthesis, pyruvate => valine / 2-oxobutanoate => isoleucine (M00019)
Cysteine biosynthesis, serine => cysteine (M00021)
Shikimate pathway, phosphoenolpyruvate + erythrose-4P => chorismate (M00022)
Tryptophan biosynthesis, chorismate => tryptophan (M00023)
Histidine biosynthesis, PRPP => histidine (M00026)
Ornithine biosynthesis, glutamate => ornithine (M00028)
Citrate cycle, first carbon oxidation, oxaloacetate => 2-oxoglutarate (M00010)
Glycolysis, core module involving three-carbon compounds (M00002)
PRPP biosynthesis, ribose-5P => PRPP (M00005)
Pentose phosphate pathway, non-oxidative phase, fructose-6P => ribose-5P (M00007)
Proline biosynthesis, glutamate => proline (M00015)
Lysine biosynthesis, succinyl-DAP pathway, aspartate => lysine (M00016)
Methionine biosynthesis, aspartate => homoserine => methionine (M00017)
Threonine biosynthesis, aspartate => homoserine => threonine (M00018)
Isoleucine biosynthesis, threonine => 2-oxobutanoate => isoleucine (M00570)
Leucine biosynthesis, 2-oxoisovalerate => 2-oxoisocaproate (M00432)
Arginine biosynthesis, ornithine => arginine (M00844)
